AGORA2 Bacteroides clarus YIT 12056: Transport, periplasmatic (part 1 of 5)
Organism: Bacteroides clarus YIT 12056
859 reactions.

1. (S)-propane-1,2-diol diffusion extracellular to periplasm (12PPD_Stex)
   (S)-propane-1,2-diol [extracellular space] <-> (S)-propane-1,2-diol [periplasm]

2. S-Propane-1,2-diol facilitated transport, periplasmatic (12PPDtpp)
   (S)-propane-1,2-diol [periplasm] <-> (S)-propane-1,2-diol [cytosol]

3. 1-hydroxy S-ibuprofen-glucuronide diffusion extracellular to periplasm (1HIBUPGLU_Stex)
   1-hydroxy S-ibuprofen-glucuronide [extracellular space] <-> 1-hydroxy S-ibuprofen-glucuronide [periplasm]

4. Glucuronate transport in via proton symport (in),1-hydroxy S-ibuprofen-glucuronide, periplasmatic (1HIBUPGLU_St2pp)
   1-hydroxy S-ibuprofen-glucuronide [periplasm] + H+ [periplasm] -> 1-hydroxy S-ibuprofen-glucuronide [cytosol] + H+ [cytosol]

5. beta-glucuronidase reaction product export,1-hydroxy S-ibuprofen, periplasmatic (1HIBUP_Stepp)
   1-hydroxy S-ibuprofen [cytosol] -> 1-hydroxy S-ibuprofen [periplasm]

6. 1-hydroxy S-ibuprofen diffusion extracellular to periplasm (1HIBUP_Stex)
   1-hydroxy S-ibuprofen [extracellular space] <-> 1-hydroxy S-ibuprofen [periplasm]

7. 1-OH-midazolam-glucuronide diffusion extracellular to periplasm (1HMDGLUCtex)
   1-OH-midazolam-glucuronide [extracellular space] <-> 1-OH-midazolam-glucuronide [periplasm]

8. Glucuronate transport in via proton symport 1-OH-midazolam-glucuronide, periplasmatic (1HMDGLUCt2pp)
   1-OH-midazolam-glucuronide [periplasm] + H+ [periplasm] -> 1-OH-midazolam-glucuronide [cytosol] + H+ [cytosol]

9. beta-glucuronidase reaction product export 1-OH-midazolam, periplasmatic (1OHMDZtepp)
   1-OH-midazolam [cytosol] -> 1-OH-midazolam [periplasm]

10. 1-OH-midazolam diffusion extracellular to periplasm (1OHMDZtex)
   1-OH-midazolam [extracellular space] <-> 1-OH-midazolam [periplasm]

11. 2-Demethylmenaquinone 8 diffusion extracellular to periplasm (2DMMQ8tex)
   2-Demethylmenaquinone 8 [extracellular space] <-> 2-Demethylmenaquinone 8 [periplasm]

12. 2-Demethylmenaquinone 8 uptake via ABC transporter, periplasmatic (2DMMQ8abcpp)
   2-Demethylmenaquinone 8 [periplasm] + ATP [cytosol] + H2O [cytosol] -> 2-Demethylmenaquinone 8 [cytosol] + ADP [cytosol] + H+ [cytosol] + phosphate [cytosol]

13. 2-hydroxy-atorvastatin-acyl-glucuronide diffusion extracellular to periplasm (2HATVACIDGLUCtex)
   2-hydroxy-atorvastatin-acyl-glucuronide [extracellular space] <-> 2-hydroxy-atorvastatin-acyl-glucuronide [periplasm]

14. Glucuronate transport in via proton symport 2-hydroxy-atorvastatin-acyl-glucuronide, periplasmatic (2HATVACIDGLUCt2pp)
   2-hydroxy-atorvastatin-acyl-glucuronide [periplasm] + H+ [periplasm] -> 2-hydroxy-atorvastatin-acyl-glucuronide [cytosol] + H+ [cytosol]

15. beta-glucuronidase reaction product export 2-hydroxy-atorvastatin-acid / ortho-hydroxy-atorvastatin acid, periplasmatic (2HATVACIDtepp)
   2-hydroxy-atorvastatin-acid / ortho-hydroxy-atorvastatin acid [cytosol] -> 2-hydroxy-atorvastatin-acid / ortho-hydroxy-atorvastatin acid [periplasm]

16. 2-hydroxy-atorvastatin-acid / ortho-hydroxy-atorvastatin acid diffusion extracellular to periplasm (2HATVACIDtex)
   2-hydroxy-atorvastatin-acid / ortho-hydroxy-atorvastatin acid [extracellular space] <-> 2-hydroxy-atorvastatin-acid / ortho-hydroxy-atorvastatin acid [periplasm]

17. 2-hydroxy-atorvastatin-lactone-glucuronide diffusion extracellular to periplasm (2HATVLACGLUCtex)
   2-hydroxy-atorvastatin-lactone-glucuronide [extracellular space] <-> 2-hydroxy-atorvastatin-lactone-glucuronide [periplasm]

18. Glucuronate transport in via proton symport 2-hydroxy-atorvastatin-lactone-glucuronide, periplasmatic (2HATVLACGLUCt2pp)
   2-hydroxy-atorvastatin-lactone-glucuronide [periplasm] + H+ [periplasm] -> 2-hydroxy-atorvastatin-lactone-glucuronide [cytosol] + H+ [cytosol]

19. beta-glucuronidase reaction product export 2-hydroxy-atorvastatin-lactone / ortho-hydroxy-atorvastatin lactone, periplasmatic (2HATVLACtepp)
   2-hydroxy-atorvastatin-lactone / ortho-hydroxy-atorvastatin lactone [cytosol] -> 2-hydroxy-atorvastatin-lactone / ortho-hydroxy-atorvastatin lactone [periplasm]

20. 2-hydroxy-atorvastatin-lactone / ortho-hydroxy-atorvastatin lactone diffusion extracellular to periplasm (2HATVLACtex)
   2-hydroxy-atorvastatin-lactone / ortho-hydroxy-atorvastatin lactone [extracellular space] <-> 2-hydroxy-atorvastatin-lactone / ortho-hydroxy-atorvastatin lactone [periplasm]

21. 2-hydroxy S-ibuprofen-glucuronide diffusion extracellular to periplasm (2HIBUPGLU_Stex)
   2-hydroxy S-ibuprofen-glucuronide [extracellular space] <-> 2-hydroxy S-ibuprofen-glucuronide [periplasm]

22. Glucuronate transport in via proton symport (in),2-hydroxy S-ibuprofen-glucuronide, periplasmatic (2HIBUPGLU_St2pp)
   2-hydroxy S-ibuprofen-glucuronide [periplasm] + H+ [periplasm] -> 2-hydroxy S-ibuprofen-glucuronide [cytosol] + H+ [cytosol]

23. beta-glucuronidase reaction product export,2-hydroxy-S-ibuprofen, periplasmatic (2HIBUP_Stepp)
   2-hydroxy-S-ibuprofen [cytosol] -> 2-hydroxy-S-ibuprofen [periplasm]

24. 2-hydroxy-S-ibuprofen diffusion extracellular to periplasm (2HIBUP_Stex)
   2-hydroxy-S-ibuprofen [extracellular space] <-> 2-hydroxy-S-ibuprofen [periplasm]

25. 2-Hydroxy Carbamazepine Glucuronide diffusion extracellular to periplasm (2OH_CBZ_GLCtex)
   2-Hydroxy Carbamazepine Glucuronide [extracellular space] <-> 2-Hydroxy Carbamazepine Glucuronide [periplasm]

26. Glucuronate transport in via proton symport 2-Hydroxy Carbamazepine Glucuronide, periplasmatic (2OH_CBZ_GLCt2pp)
   2-Hydroxy Carbamazepine Glucuronide [periplasm] + H+ [periplasm] -> 2-Hydroxy Carbamazepine Glucuronide [cytosol] + H+ [cytosol]

27. beta-glucuronidase reaction product export 2-Hydroxycarbamazepine, periplasmatic (2OH_CBZtepp)
   2-Hydroxycarbamazepine [cytosol] -> 2-Hydroxycarbamazepine [periplasm]

28. 2-Hydroxycarbamazepine diffusion extracellular to periplasm (2OH_CBZtex)
   2-Hydroxycarbamazepine [extracellular space] <-> 2-Hydroxycarbamazepine [periplasm]

29. 2-Hydroxymetronidazole Glucuronide diffusion extracellular to periplasm (2OH_MTZ_GLCtex)
   2-Hydroxymetronidazole Glucuronide [extracellular space] <-> 2-Hydroxymetronidazole Glucuronide [periplasm]

30. Glucuronate transport in via proton symport 2-Hydroxymetronidazole Glucuronide, periplasmatic (2OH_MTZ_GLCt2pp)
   2-Hydroxymetronidazole Glucuronide [periplasm] + H+ [periplasm] -> 2-Hydroxymetronidazole Glucuronide [cytosol] + H+ [cytosol]

31. beta-glucuronidase reaction product export 2-Hydroxymetronidazole, periplasmatic (2OH_MTZtepp)
   2-Hydroxymetronidazole [cytosol] -> 2-Hydroxymetronidazole [periplasm]

32. 2-Hydroxymetronidazole diffusion extracellular to periplasm (2OH_MTZtex)
   2-Hydroxymetronidazole [extracellular space] <-> 2-Hydroxymetronidazole [periplasm]

33. 3-hydroxy S-ibuprofen-glucuronide diffusion extracellular to periplasm (3HIBUPGLU_Stex)
   3-hydroxy S-ibuprofen-glucuronide [extracellular space] <-> 3-hydroxy S-ibuprofen-glucuronide [periplasm]

34. Glucuronate transport in via proton symport (in),3-hydroxy S-ibuprofen-glucuronide, periplasmatic (3HIBUPGLU_St2pp)
   3-hydroxy S-ibuprofen-glucuronide [periplasm] + H+ [periplasm] -> 3-hydroxy S-ibuprofen-glucuronide [cytosol] + H+ [cytosol]

35. beta-glucuronidase reaction product export,3-hydroxy S-ibuprofen, periplasmatic (3HIBUP_Stepp)
   3-hydroxy S-ibuprofen [cytosol] -> 3-hydroxy S-ibuprofen [periplasm]

36. 3-hydroxy S-ibuprofen diffusion extracellular to periplasm (3HIBUP_Stex)
   3-hydroxy S-ibuprofen [extracellular space] <-> 3-hydroxy S-ibuprofen [periplasm]

37. beta-glucuronidase reaction product export 3-methoxy-acetaminophen, periplasmatic (3MEACMPtepp)
   3-methoxy-acetaminophen [cytosol] -> 3-methoxy-acetaminophen [periplasm]

38. 3-methoxy-acetaminophen diffusion extracellular to periplasm (3MEACMPtex)
   3-methoxy-acetaminophen [extracellular space] <-> 3-methoxy-acetaminophen [periplasm]

39. 3-Hydroxy Carbamazepine Glucuronide diffusion extracellular to periplasm (3OH_CBZ_GLCtex)
   3-Hydroxy Carbamazepine Glucuronide [extracellular space] <-> 3-Hydroxy Carbamazepine Glucuronide [periplasm]

40. Glucuronate transport in via proton symport 3-Hydroxy Carbamazepine Glucuronide, periplasmatic (3OH_CBZ_GLCt2pp)
   3-Hydroxy Carbamazepine Glucuronide [periplasm] + H+ [periplasm] -> 3-Hydroxy Carbamazepine Glucuronide [cytosol] + H+ [cytosol]

41. beta-glucuronidase reaction product export 3-Hydroxycarbamazepine, periplasmatic (3OH_CBZtepp)
   3-Hydroxycarbamazepine [cytosol] -> 3-Hydroxycarbamazepine [periplasm]

42. 3-Hydroxycarbamazepine diffusion extracellular to periplasm (3OH_CBZtex)
   3-Hydroxycarbamazepine [extracellular space] <-> 3-Hydroxycarbamazepine [periplasm]

43. 3-Hydroxydesloratadine Glucuronide diffusion extracellular to periplasm (3OH_DLOR_GLCtex)
   3-Hydroxydesloratadine Glucuronide [extracellular space] <-> 3-Hydroxydesloratadine Glucuronide [periplasm]

44. Glucuronate transport in via proton symport 3-Hydroxydesloratadine Glucuronide, periplasmatic (3OH_DLOR_GLCt2pp)
   3-Hydroxydesloratadine Glucuronide [periplasm] + H+ [periplasm] -> 3-Hydroxydesloratadine Glucuronide [cytosol] + H+ [cytosol]

45. beta-glucuronidase reaction product export 3-Hydroxydesloratadine, periplasmatic (3OH_DLORtepp)
   3-Hydroxydesloratadine [cytosol] -> 3-Hydroxydesloratadine [periplasm]

46. 3-Hydroxydesloratadine diffusion extracellular to periplasm (3OH_DLORtex)
   3-Hydroxydesloratadine [extracellular space] <-> 3-Hydroxydesloratadine [periplasm]

47. 3-Hydroxy N-Desethylamiodarone Glucuronide (3-Hydroxy_MDEA_Glc) (M15) diffusion extracellular to periplasm (3OH_MDEA_GLCtex)
   3-Hydroxy N-Desethylamiodarone Glucuronide (3-Hydroxy_MDEA_Glc) (M15) [extracellular space] <-> 3-Hydroxy N-Desethylamiodarone Glucuronide (3-Hydroxy_MDEA_Glc) (M15) [periplasm]

48. Glucuronate transport in via proton symport 3-Hydroxy N-Desethylamiodarone Glucuronide (3-Hydroxy_MDEA_Glc) (M15), periplasmatic (3OH_MDEA_GLCt2pp)
   3-Hydroxy N-Desethylamiodarone Glucuronide (3-Hydroxy_MDEA_Glc) (M15) [periplasm] + H+ [periplasm] -> 3-Hydroxy N-Desethylamiodarone Glucuronide (3-Hydroxy_MDEA_Glc) (M15) [cytosol] + H+ [cytosol]

49. beta-glucuronidase reaction product export 3-Hydroxy N-Desethylamiodarone (3-Hydroxy_MDEA) (M8), periplasmatic (3OH_MDEAtepp)
   3-Hydroxy N-Desethylamiodarone (3-Hydroxy_MDEA) (M8) [cytosol] -> 3-Hydroxy N-Desethylamiodarone (3-Hydroxy_MDEA) (M8) [periplasm]

50. 3-Hydroxy N-Desethylamiodarone (3-Hydroxy_MDEA) (M8) diffusion extracellular to periplasm (3OH_MDEAtex)
   3-Hydroxy N-Desethylamiodarone (3-Hydroxy_MDEA) (M8) [extracellular space] <-> 3-Hydroxy N-Desethylamiodarone (3-Hydroxy_MDEA) (M8) [periplasm]

51. 3-Hydroxymorphinan O-Glucuronide diffusion extracellular to periplasm (3OH_MXN_GLCtex)
   3-Hydroxymorphinan O-Glucuronide [extracellular space] <-> 3-Hydroxymorphinan O-Glucuronide [periplasm]

52. Glucuronate transport in via proton symport 3-Hydroxymorphinan O-Glucuronide, periplasmatic (3OH_MXN_GLCt2pp)
   3-Hydroxymorphinan O-Glucuronide [periplasm] + H+ [periplasm] -> 3-Hydroxymorphinan O-Glucuronide [cytosol] + H+ [cytosol]

53. beta-glucuronidase reaction product export 3-Hydroxymorphinan, periplasmatic (3OH_MXNtepp)
   3-Hydroxymorphinan [cytosol] -> 3-Hydroxymorphinan [periplasm]

54. 3-Hydroxymorphinan diffusion extracellular to periplasm (3OH_MXNtex)
   3-Hydroxymorphinan [extracellular space] <-> 3-Hydroxymorphinan [periplasm]

55. 4-Dehydroxytempol 1-O-Glucuronide diffusion extracellular to periplasm (4DH_TPNO_1GLCtex)
   4-Dehydroxytempol 1-O-Glucuronide [extracellular space] <-> 4-Dehydroxytempol 1-O-Glucuronide [periplasm]

56. Glucuronate transport in via proton symport 4-Dehydroxytempol 1-O-Glucuronide, periplasmatic (4DH_TPNO_1GLCt2pp)
   4-Dehydroxytempol 1-O-Glucuronide [periplasm] + H+ [periplasm] -> 4-Dehydroxytempol 1-O-Glucuronide [cytosol] + H+ [cytosol]

57. beta-glucuronidase reaction product export 4-Dehydroxytempol, periplasmatic (4DH_TPNOtepp)
   4-Dehydroxytempol [cytosol] -> 4-Dehydroxytempol [periplasm]

58. 4-Dehydroxytempol diffusion extracellular to periplasm (4DH_TPNOtex)
   4-Dehydroxytempol [extracellular space] <-> 4-Dehydroxytempol [periplasm]

59. 4-OH-midazolam-glucuronide diffusion extracellular to periplasm (4HMDGLUCtex)
   4-OH-midazolam-glucuronide [extracellular space] <-> 4-OH-midazolam-glucuronide [periplasm]

60. Glucuronate transport in via proton symport 4-OH-midazolam-glucuronide, periplasmatic (4HMDGLUCt2pp)
   4-OH-midazolam-glucuronide [periplasm] + H+ [periplasm] -> 4-OH-midazolam-glucuronide [cytosol] + H+ [cytosol]

61. beta-glucuronidase reaction product export 4-OH-midazolam, periplasmatic (4OHMDZtepp)
   4-OH-midazolam [cytosol] -> 4-OH-midazolam [periplasm]

62. 4-OH-midazolam diffusion extracellular to periplasm (4OHMDZtex)
   4-OH-midazolam [extracellular space] <-> 4-OH-midazolam [periplasm]

63. 4-Hydroxydiclofenac Glucuronide diffusion extracellular to periplasm (4OH_DCF_GLCtex)
   4-Hydroxydiclofenac Glucuronide [extracellular space] <-> 4-Hydroxydiclofenac Glucuronide [periplasm]

64. Glucuronate transport in via proton symport 4-Hydroxydiclofenac Glucuronide, periplasmatic (4OH_DCF_GLCt2pp)
   4-Hydroxydiclofenac Glucuronide [periplasm] + H+ [periplasm] -> 4-Hydroxydiclofenac Glucuronide [cytosol] + H+ [cytosol]

65. beta-glucuronidase reaction product export 4-Hydroxydiclofenac, periplasmatic (4OH_DCFtepp)
   4-Hydroxydiclofenac [cytosol] -> 4-Hydroxydiclofenac [periplasm]

66. 4-Hydroxydiclofenac diffusion extracellular to periplasm (4OH_DCFtex)
   4-Hydroxydiclofenac [extracellular space] <-> 4-Hydroxydiclofenac [periplasm]

67. 4-Hydroxybenzyl Ketoprofen Glucuronide diffusion extracellular to periplasm (4OH_KP_GLCtex)
   4-Hydroxybenzyl Ketoprofen Glucuronide [extracellular space] <-> 4-Hydroxybenzyl Ketoprofen Glucuronide [periplasm]

68. Glucuronate transport in via proton symport 4-Hydroxybenzyl Ketoprofen Glucuronide, periplasmatic (4OH_KP_GLCt2pp)
   4-Hydroxybenzyl Ketoprofen Glucuronide [periplasm] + H+ [periplasm] -> 4-Hydroxybenzyl Ketoprofen Glucuronide [cytosol] + H+ [cytosol]

69. beta-glucuronidase reaction product export 4-Hydroxybenzyl Ketoprofen, periplasmatic (4OH_KPtepp)
   4-Hydroxybenzyl Ketoprofen [cytosol] -> 4-Hydroxybenzyl Ketoprofen [periplasm]

70. 4-Hydroxybenzyl Ketoprofen diffusion extracellular to periplasm (4OH_KPtex)
   4-Hydroxybenzyl Ketoprofen [extracellular space] <-> 4-Hydroxybenzyl Ketoprofen [periplasm]

71. 4-Hydroxy Levamisole Glucuronide diffusion extracellular to periplasm (4OH_LEVOLE_GLCtex)
   4-Hydroxy Levamisole Glucuronide [extracellular space] <-> 4-Hydroxy Levamisole Glucuronide [periplasm]

72. Glucuronate transport in via proton symport 4-Hydroxy Levamisole Glucuronide, periplasmatic (4OH_LEVOLE_GLCt2pp)
   4-Hydroxy Levamisole Glucuronide [periplasm] + H+ [periplasm] -> 4-Hydroxy Levamisole Glucuronide [cytosol] + H+ [cytosol]

73. beta-glucuronidase reaction product export 4-Hydroxy Levamisole (M1), periplasmatic (4OH_LEVOLEtepp)
   4-Hydroxy Levamisole (M1) [cytosol] -> 4-Hydroxy Levamisole (M1) [periplasm]

74. 4-Hydroxy Levamisole (M1) diffusion extracellular to periplasm (4OH_LEVOLEtex)
   4-Hydroxy Levamisole (M1) [extracellular space] <-> 4-Hydroxy Levamisole (M1) [periplasm]

75. 4-Hydroxymethamphetamine Glucuronide diffusion extracellular to periplasm (4OH_METH_GLCtex)
   4-Hydroxymethamphetamine Glucuronide [extracellular space] <-> 4-Hydroxymethamphetamine Glucuronide [periplasm]

76. Glucuronate transport in via proton symport 4-Hydroxymethamphetamine Glucuronide, periplasmatic (4OH_METH_GLCt2pp)
   4-Hydroxymethamphetamine Glucuronide [periplasm] + H+ [periplasm] -> 4-Hydroxymethamphetamine Glucuronide [cytosol] + H+ [cytosol]

77. beta-glucuronidase reaction product export 4-Hydroxymethamphetamine, periplasmatic (4OH_METHtepp)
   4-Hydroxymethamphetamine [cytosol] -> 4-Hydroxymethamphetamine [periplasm]

78. 4-Hydroxymethamphetamine diffusion extracellular to periplasm (4OH_METHtex)
   4-Hydroxymethamphetamine [extracellular space] <-> 4-Hydroxymethamphetamine [periplasm]

79. 4-Hydroxypropranolol Glucuronide diffusion extracellular to periplasm (4OH_PROPL_GLCtex)
   4-Hydroxypropranolol Glucuronide [extracellular space] <-> 4-Hydroxypropranolol Glucuronide [periplasm]

80. Glucuronate transport in via proton symport 4-Hydroxypropranolol Glucuronide, periplasmatic (4OH_PROPL_GLCt2pp)
   4-Hydroxypropranolol Glucuronide [periplasm] + H+ [periplasm] -> 4-Hydroxypropranolol Glucuronide [cytosol] + H+ [cytosol]

81. beta-glucuronidase reaction product export 4-Hydroxypropanolol, periplasmatic (4OH_PROPLtepp)
   4-Hydroxypropanolol [cytosol] -> 4-Hydroxypropanolol [periplasm]

82. 4-Hydroxypropanolol diffusion extracellular to periplasm (4OH_PROPLtex)
   4-Hydroxypropanolol [extracellular space] <-> 4-Hydroxypropanolol [periplasm]

83. 4-Hydroxy Triazolam Glucuronide diffusion extracellular to periplasm (4OH_TRZ_GLCtex)
   4-Hydroxy Triazolam Glucuronide [extracellular space] <-> 4-Hydroxy Triazolam Glucuronide [periplasm]

84. Glucuronate transport in via proton symport 4-Hydroxy Triazolam Glucuronide, periplasmatic (4OH_TRZ_GLCt2pp)
   4-Hydroxy Triazolam Glucuronide [periplasm] + H+ [periplasm] -> 4-Hydroxy Triazolam Glucuronide [cytosol] + H+ [cytosol]

85. beta-glucuronidase reaction product export 4-Hydroxytriazolam, periplasmatic (4OH_TRZtepp)
   4-Hydroxytriazolam [cytosol] -> 4-Hydroxytriazolam [periplasm]

86. 4-Hydroxytriazolam diffusion extracellular to periplasm (4OH_TRZtex)
   4-Hydroxytriazolam [extracellular space] <-> 4-Hydroxytriazolam [periplasm]

87. 4-Hydroxyvoriconazole Glucuronide diffusion extracellular to periplasm (4OH_VCZ_GLCtex)
   4-Hydroxyvoriconazole Glucuronide [extracellular space] <-> 4-Hydroxyvoriconazole Glucuronide [periplasm]

88. Glucuronate transport in via proton symport 4-Hydroxyvoriconazole Glucuronide, periplasmatic (4OH_VCZ_GLCt2pp)
   4-Hydroxyvoriconazole Glucuronide [periplasm] + H+ [periplasm] -> 4-Hydroxyvoriconazole Glucuronide [cytosol] + H+ [cytosol]

89. beta-glucuronidase reaction product export 4-Hydroxyvoriconazole, periplasmatic (4OH_VCZtepp)
   4-Hydroxyvoriconazole [cytosol] -> 4-Hydroxyvoriconazole [periplasm]

90. 4-Hydroxyvoriconazole diffusion extracellular to periplasm (4OH_VCZtex)
   4-Hydroxyvoriconazole [extracellular space] <-> 4-Hydroxyvoriconazole [periplasm]

91. 5-hydroxy-fluvastatin-glucuronide diffusion extracellular to periplasm (5OHFVSGLUtex)
   5-hydroxy-fluvastatin-glucuronide [extracellular space] <-> 5-hydroxy-fluvastatin-glucuronide [periplasm]

92. Glucuronate transport in via proton symport 5-hydroxy-fluvastatin-glucuronide, periplasmatic (5OHFVSGLUt2pp)
   5-hydroxy-fluvastatin-glucuronide [periplasm] + H+ [periplasm] -> 5-hydroxy-fluvastatin-glucuronide [cytosol] + H+ [cytosol]

93. beta-glucuronidase reaction product export 5-hydroxy-fluvastatin, periplasmatic (5OHFVStepp)
   5-hydroxy-fluvastatin [cytosol] -> 5-hydroxy-fluvastatin [periplasm]

94. 5-hydroxy-fluvastatin diffusion extracellular to periplasm (5OHFVStex)
   5-hydroxy-fluvastatin [extracellular space] <-> 5-hydroxy-fluvastatin [periplasm]

95. 5-Hydroxy-Sulfapyridine-O-Glucuronide diffusion extracellular to periplasm (5OH_SULFP_GLCtex)
   5-Hydroxy-Sulfapyridine-O-Glucuronide [extracellular space] <-> 5-Hydroxy-Sulfapyridine-O-Glucuronide [periplasm]

96. Glucuronate transport in via proton symport 5-Hydroxy-Sulfapyridine-O-Glucuronide, periplasmatic (5OH_SULFP_GLCt2pp)
   5-Hydroxy-Sulfapyridine-O-Glucuronide [periplasm] + H+ [periplasm] -> 5-Hydroxy-Sulfapyridine-O-Glucuronide [cytosol] + H+ [cytosol]

97. beta-glucuronidase reaction product export 5-Hydroxy-Sulfapyridine, periplasmatic (5OH_SULFPtepp)
   5-Hydroxy-Sulfapyridine [cytosol] -> 5-Hydroxy-Sulfapyridine [periplasm]

98. 5-Hydroxy-Sulfapyridine diffusion extracellular to periplasm (5OH_SULFPtex)
   5-Hydroxy-Sulfapyridine [extracellular space] <-> 5-Hydroxy-Sulfapyridine [periplasm]

99. 6-beta-OH-gliclazide-glucuronide diffusion extracellular to periplasm (6BHGLZGLCtex)
   6-beta-OH-gliclazide-glucuronide [extracellular space] <-> 6-beta-OH-gliclazide-glucuronide [periplasm]

100. Glucuronate transport in via proton symport 6-beta-OH-gliclazide-glucuronide, periplasmatic (6BHGLZGLCt2pp)
   6-beta-OH-gliclazide-glucuronide [periplasm] + H+ [periplasm] -> 6-beta-OH-gliclazide-glucuronide [cytosol] + H+ [cytosol]

101. beta-glucuronidase reaction product export 6-beta-OH-gliclazide, periplasmatic (6BHGLZtepp)
   6-beta-OH-gliclazide [cytosol] -> 6-beta-OH-gliclazide [periplasm]

102. 6-beta-OH-gliclazide diffusion extracellular to periplasm (6BHGLZtex)
   6-beta-OH-gliclazide [extracellular space] <-> 6-beta-OH-gliclazide [periplasm]

103. 6-hydroxy-fluvastatin-glucuronide diffusion extracellular to periplasm (6OHFVSGLUtex)
   6-hydroxy-fluvastatin-glucuronide [extracellular space] <-> 6-hydroxy-fluvastatin-glucuronide [periplasm]

104. Glucuronate transport in via proton symport 6-hydroxy-fluvastatin-glucuronide, periplasmatic (6OHFVSGLUt2pp)
   6-hydroxy-fluvastatin-glucuronide [periplasm] + H+ [periplasm] -> 6-hydroxy-fluvastatin-glucuronide [cytosol] + H+ [cytosol]

105. beta-glucuronidase reaction product export 6-hydroxy-fluvastatin, periplasmatic (6OHFVStepp)
   6-hydroxy-fluvastatin [cytosol] -> 6-hydroxy-fluvastatin [periplasm]

106. 6-hydroxy-fluvastatin diffusion extracellular to periplasm (6OHFVStex)
   6-hydroxy-fluvastatin [extracellular space] <-> 6-hydroxy-fluvastatin [periplasm]

107. 7-Aminoclonazepam diffusion extracellular to periplasm (7A_CZPtex)
   7-Aminoclonazepam [extracellular space] <-> 7-Aminoclonazepam [periplasm]

108. 7-Aminoclonazepam transport, reversible, hypothetical reaction, periplasmatic (t7ACZPpp)
   7-Aminoclonazepam [periplasm] <-> 7-Aminoclonazepam [cytosol]

109. 7-beta-OH-gliclazide-glucuronide diffusion extracellular to periplasm (7BHGLZGLCtex)
   7-beta-OH-gliclazide-glucuronide [extracellular space] <-> 7-beta-OH-gliclazide-glucuronide [periplasm]

110. Glucuronate transport in via proton symport (in),7-beta-OH-gliclazide-glucuronide, periplasmatic (7BHGLZGLCt2pp)
   7-beta-OH-gliclazide-glucuronide [periplasm] + H+ [periplasm] -> 7-beta-OH-gliclazide-glucuronide [cytosol] + H+ [cytosol]

111. beta-glucuronidase reaction product export,7-beta-OH-gliclazide, periplasmatic (7BHGLZtepp)
   7-beta-OH-gliclazide [cytosol] -> 7-beta-OH-gliclazide [periplasm]

112. 7-beta-OH-gliclazide diffusion extracellular to periplasm (7BHGLZtex)
   7-beta-OH-gliclazide [extracellular space] <-> 7-beta-OH-gliclazide [periplasm]

113. 7-hydroxy-Efavirenz Glucuronide diffusion extracellular to periplasm (7OH_EFV_GLCtex)
   7-hydroxy-Efavirenz Glucuronide [extracellular space] <-> 7-hydroxy-Efavirenz Glucuronide [periplasm]

114. Glucuronate transport in via proton symport 7-hydroxy-Efavirenz Glucuronide, periplasmatic (7OH_EFV_GLCt2pp)
   7-hydroxy-Efavirenz Glucuronide [periplasm] + H+ [periplasm] -> 7-hydroxy-Efavirenz Glucuronide [cytosol] + H+ [cytosol]

115. beta-glucuronidase reaction product export 7-hydroxy-Efavirenz, periplasmatic (7OH_EFVtepp)
   7-hydroxy-Efavirenz [cytosol] -> 7-hydroxy-Efavirenz [periplasm]

116. 7-hydroxy-Efavirenz diffusion extracellular to periplasm (7OH_EFVtex)
   7-hydroxy-Efavirenz [extracellular space] <-> 7-hydroxy-Efavirenz [periplasm]

117. 8,14-Dihydroxyefavirenz Glucuronide diffusion extracellular to periplasm (814DIOH_EFV_GLCtex)
   8,14-Dihydroxyefavirenz Glucuronide [extracellular space] <-> 8,14-Dihydroxyefavirenz Glucuronide [periplasm]

118. Glucuronate transport in via proton symport 8 14-Dihydroxyefavirenz Glucuronide, periplasmatic (814DIOH_EFV_GLCt2pp)
   8,14-Dihydroxyefavirenz Glucuronide [periplasm] + H+ [periplasm] -> 8,14-Dihydroxyefavirenz Glucuronide [cytosol] + H+ [cytosol]

119. beta-glucuronidase reaction product export 8 14-Dihydroxyefavirenz, periplasmatic (814DIOH_EFVtepp)
   8,14-Dihydroxyefavirenz [cytosol] -> 8,14-Dihydroxyefavirenz [periplasm]

120. 8,14-Dihydroxyefavirenz diffusion extracellular to periplasm (814DIOH_EFVtex)
   8,14-Dihydroxyefavirenz [extracellular space] <-> 8,14-Dihydroxyefavirenz [periplasm]

121. 8-hydroxy-Efavirenz Glucuronide diffusion extracellular to periplasm (8OH_EFV_GLCtex)
   8-hydroxy-Efavirenz Glucuronide [extracellular space] <-> 8-hydroxy-Efavirenz Glucuronide [periplasm]

122. Glucuronate transport in via proton symport 8-hydroxy-Efavirenz Glucuronide, periplasmatic (8OH_EFV_GLCt2pp)
   8-hydroxy-Efavirenz Glucuronide [periplasm] + H+ [periplasm] -> 8-hydroxy-Efavirenz Glucuronide [cytosol] + H+ [cytosol]

123. beta-glucuronidase reaction product export 8-hydroxy-Efavirenz, periplasmatic (8OH_EFVtepp)
   8-hydroxy-Efavirenz [cytosol] -> 8-hydroxy-Efavirenz [periplasm]

124. 8-hydroxy-Efavirenz diffusion extracellular to periplasm (8OH_EFVtex)
   8-hydroxy-Efavirenz [extracellular space] <-> 8-hydroxy-Efavirenz [periplasm]

125. Acetaminophen glucuronide diffusion extracellular to periplasm (ACMPGLUtex)
   Acetaminophen glucuronide [extracellular space] <-> Acetaminophen glucuronide [periplasm]

126. Glucuronate transport in via proton symport Acetaminophen glucuronide, periplasmatic (ACMPGLUt2pp)
   Acetaminophen glucuronide [periplasm] + H+ [periplasm] -> Acetaminophen glucuronide [cytosol] + H+ [cytosol]

127. Acetaminophen Glucuronide diffusion extracellular to periplasm (ACMP_GLCtex)
   Acetaminophen Glucuronide [extracellular space] <-> Acetaminophen Glucuronide [periplasm]

128. Glucuronate transport in via proton symport Acetaminophen Glucuronide, periplasmatic (ACMP_GLCt2pp)
   Acetaminophen Glucuronide [periplasm] + H+ [periplasm] -> Acetaminophen Glucuronide [cytosol] + H+ [cytosol]

129. beta-glucuronidase reaction product export Acetaminophen, periplasmatic (ACMPtepp)
   acetaminophen/ paracetamol [cytosol] -> acetaminophen/ paracetamol [periplasm]

130. acetaminophen/ paracetamol diffusion extracellular to periplasm (ACMPtex)
   acetaminophen/ paracetamol [extracellular space] <-> acetaminophen/ paracetamol [periplasm]

131. Acetyl 4-Aminobenzoylglycine Glucuronide diffusion extracellular to periplasm (AC_AMN_B_GLY_GLCtex)
   Acetyl 4-Aminobenzoylglycine Glucuronide [extracellular space] <-> Acetyl 4-Aminobenzoylglycine Glucuronide [periplasm]

132. Glucuronate transport in via proton symport Acetyl 4-Aminobenzoylglycine Glucuronide, periplasmatic (AC_AMN_B_GLY_GLCt2pp)
   Acetyl 4-Aminobenzoylglycine Glucuronide [periplasm] + H+ [periplasm] -> Acetyl 4-Aminobenzoylglycine Glucuronide [cytosol] + H+ [cytosol]

133. beta-glucuronidase reaction product export Acetyl 4-Aminobenzoylglycine, periplasmatic (AC_AMN_B_GLYtepp)
   Acetyl 4-Aminobenzoylglycine [cytosol] -> Acetyl 4-Aminobenzoylglycine [periplasm]

134. Acetyl 4-Aminobenzoylglycine diffusion extracellular to periplasm (AC_AMN_B_GLYtex)
   Acetyl 4-Aminobenzoylglycine [extracellular space] <-> Acetyl 4-Aminobenzoylglycine [periplasm]

135. acetate diffusion extracellular to periplasm (ACtex)
   Acetate [extracellular space] <-> Acetate [periplasm]

136. acetate transporter, periplasmatic (ACtrpp)
   Acetate [periplasm] <-> Acetate [cytosol]

137. Adenosine diffusion extracellular to periplasm (ADNtex)
   Adenosine [extracellular space] <-> Adenosine [periplasm]

138. Adenosine Transport Cnt3, periplasmatic (ADNCNT3tcpp)
   Adenosine [periplasm] + H+ [periplasm] <-> Adenosine [cytosol] + H+ [cytosol]

139. Adenosylcobalamin diffusion extracellular to periplasm (ADOCBLtex)
   Adenosylcobalamin [extracellular space] <-> Adenosylcobalamin [periplasm]

140. Adenosylcobalamin transport via ABC system, periplasmatic (ADOCBLabcpp)
   Adenosylcobalamin [periplasm] + ATP [cytosol] + H2O [cytosol] -> Adenosylcobalamin [cytosol] + ADP [cytosol] + H+ [cytosol] + phosphate [cytosol]

141. 4-Hydroxyalprazolam Glucuronide diffusion extracellular to periplasm (ALPZ_4OH_GLCtex)
   4-Hydroxyalprazolam Glucuronide [extracellular space] <-> 4-Hydroxyalprazolam Glucuronide [periplasm]

142. Glucuronate transport in via proton symport 4-Hydroxyalprazolam Glucuronide, periplasmatic (ALPZ_4OH_GLCt2pp)
   4-Hydroxyalprazolam Glucuronide [periplasm] + H+ [periplasm] -> 4-Hydroxyalprazolam Glucuronide [cytosol] + H+ [cytosol]

143. beta-glucuronidase reaction product export 4-Hydroxyalprazolam, periplasmatic (ALPZ_4OHtepp)
   4-Hydroxyalprazolam [cytosol] -> 4-Hydroxyalprazolam [periplasm]

144. 4-Hydroxyalprazolam diffusion extracellular to periplasm (ALPZ_4OHtex)
   4-Hydroxyalprazolam [extracellular space] <-> 4-Hydroxyalprazolam [periplasm]

145. Alpha-Hydroxyalprazolam Glucuronide diffusion extracellular to periplasm (ALPZ_AOH_GLCtex)
   Alpha-Hydroxyalprazolam Glucuronide [extracellular space] <-> Alpha-Hydroxyalprazolam Glucuronide [periplasm]

146. Glucuronate transport in via proton symport Alpha-Hydroxyalprazolam Glucuronide, periplasmatic (ALPZ_AOH_GLCt2pp)
   Alpha-Hydroxyalprazolam Glucuronide [periplasm] + H+ [periplasm] -> Alpha-Hydroxyalprazolam Glucuronide [cytosol] + H+ [cytosol]

147. beta-glucuronidase reaction product export Alpha-Hydroxyalprazolam, periplasmatic (ALPZ_AOHtepp)
   Alpha-Hydroxyalprazolam [cytosol] -> Alpha-Hydroxyalprazolam [periplasm]

148. Alpha-Hydroxyalprazolam diffusion extracellular to periplasm (ALPZ_AOHtex)
   Alpha-Hydroxyalprazolam [extracellular space] <-> Alpha-Hydroxyalprazolam [periplasm]

149. Desmethylalfentanil Glucuronide (AM14 Glucuronide) diffusion extracellular to periplasm (AM14_GLCtex)
   Desmethylalfentanil Glucuronide (AM14 Glucuronide) [extracellular space] <-> Desmethylalfentanil Glucuronide (AM14 Glucuronide) [periplasm]

150. Glucuronate transport in via proton symport Desmethylalfentanil Glucuronide (AM14 Glucuronide), periplasmatic (AM14_GLCt2pp)
   Desmethylalfentanil Glucuronide (AM14 Glucuronide) [periplasm] + H+ [periplasm] -> Desmethylalfentanil Glucuronide (AM14 Glucuronide) [cytosol] + H+ [cytosol]

151. beta-glucuronidase reaction product export Desmethylalfentanil (AM14), periplasmatic (AM14tepp)
   Desmethylalfentanil (AM14) [cytosol] -> Desmethylalfentanil (AM14) [periplasm]

152. Desmethylalfentanil (AM14) diffusion extracellular to periplasm (AM14tex)
   Desmethylalfentanil (AM14) [extracellular space] <-> Desmethylalfentanil (AM14) [periplasm]

153. beta-glucuronidase reaction product export AM1c (cyclosporine), periplasmatic (AM1CCStepp)
   AM1c (cyclosporine) [cytosol] -> AM1c (cyclosporine) [periplasm]

154. AM1c (cyclosporine) diffusion extracellular to periplasm (AM1CCStex)
   AM1c (cyclosporine) [extracellular space] <-> AM1c (cyclosporine) [periplasm]

155. AM1c-glucuronide (cyclosporine) diffusion extracellular to periplasm (AM1CGLCtex)
   AM1c-glucuronide (cyclosporine) [extracellular space] <-> AM1c-glucuronide (cyclosporine) [periplasm]

156. Glucuronate transport in via proton symport AM1c-glucuronide (cyclosporine), periplasmatic (AM1CGLCt2pp)
   AM1c-glucuronide (cyclosporine) [periplasm] + H+ [periplasm] -> AM1c-glucuronide (cyclosporine) [cytosol] + H+ [cytosol]

157. N-(4-Hydroxyphenyl)Propanamide Glucuronide (AM5 Glucuronide) diffusion extracellular to periplasm (AM5_GLCtex)
   N-(4-Hydroxyphenyl)Propanamide Glucuronide (AM5 Glucuronide) [extracellular space] <-> N-(4-Hydroxyphenyl)Propanamide Glucuronide (AM5 Glucuronide) [periplasm]